2-Acyl-sn-glycero-3-phosphoglycerol (N-C18:1) metabolism (SMP0685783)

Organism: Klebsiella variicola
Category: Metabolite Pathway / Metabolic
Propagated by homology from SMP0653543

Summary
The metabolism of 1-Acyl-sn-glycero-3-phosphoethanolamine compounds represents a tightly coordinated sequence of biosynthetic and degradative processes that connect lipid metabolism with central carbon pathways such as glycolysis. The pathway typically begins with the formation of glycerol 3-phosphate, generated through the NADPH-dependent reduction of dihydroxyacetone phosphate (DHAP) by glycerol-3-phosphate dehydrogenase, linking the lipid pathway to glycolytic intermediates. This glycerol 3-phosphate then serves as a foundational scaffold for phospholipid biosynthesis. In the first acylation step, glycerol-3-phosphate acyltransferase transfers an acyl group from a corresponding acyl-CoA (such as lauroyl-, myristoyl-, or palmitoyl-CoA) to the sn-1 position, producing a lysophosphatidic acid (LysoPA) species. A second acyl chain, typically unsaturated, is added at the sn-2 position by 1-acylglycerol-3-phosphate O-acyltransferase, forming a fully acylated phosphatidic acid (PA). This PA is then activated by CDP-diglyceride synthetase using cytidine triphosphate (CTP) to yield CDP-diacylglycerol (CDP-DG), a key intermediate in the biosynthesis of phospholipids. Through the action of phosphatidylserine synthase, L-serine is incorporated to form phosphatidylserine (PS), which is subsequently decarboxylated by phosphatidylserine decarboxylase to produce phosphatidylethanolamine (PE). This PE can then undergo N-acylation of its ethanolamine headgroup, catalyzed by phospholipase A1, which transfers an additional acyl group (often saturated) from an acyl-CoA to form 1-Acyl-sn-glycero-3-phosphoethanolamine (N-acyl-PE). At this point, the N-acyl-PE molecule may function as a membrane-associated signaling or structural lipid. However, it can also be routed back into central metabolism. Glycerophosphoryl diester phosphodiesterase hydrolyzes the compound to yield 1-acyl-sn-glycerol 3-phosphate, ethanolamine, and a proton. The liberated ethanolamine is further catabolized by ethanolamine ammonia-lyase, which converts it into acetaldehyde and ammonia. Acetaldehyde is then oxidized by acetaldehyde dehydrogenase in the presence of NAD⁺ and Coenzyme A to form acetyl-CoA, a core metabolic intermediate that feeds directly into the TCA cycle or glycolysis via the acetyl-CoA.